Adenosine Nucleotides Degradation (SMP0498142)

Organism: Bacteroides thetaiotaomicron VPI-5482
Category: Metabolite Pathway / Metabolic
Propagated by homology from SMP0002103

Summary
The degradation of of adenosine nucleotides starts with AMP reacting with water through a nucleoside monophosphate phosphatase results in the release of phosphate and a adenosine. Adenosine reacts with water and hydrogen ion through an adenosine deaminase resulting in the release of ammonium and a inosine. Inosine reacts with phosphate through a inosine phosphorylase resulting in the release of an alpha-D-ribose-1-phosphate and an hypoxanthine. Hypoxanthine reacts with a water molecule and a NAD molecule through an hypoxanthine hydroxylase resulting in the release of an hydrogen ion, an NADH and a xanthine. Xanthine in turn is degraded by reacting with a water molecule and a NAD through xanthine NAD oxidoreductase resulting in the release of NADH, a hydrogen ion and urate.